Phenylalanine, tyrosine and tryptophan biosynthesis in Lactiplantibacillus plantarum
Subsystem of Lactobacillus plantarum strain TISTR875 (Tjmoutinho/Lactobacillus), a genome-scale metabolic model of Lactiplantibacillus plantarum. It holds 16 reactions and 15 genes.
The model file names no subsystems; reactions are grouped by the subsystem or pathway that their identifiers have in BiGG, VMH, KEGG or MetaCyc, so a group may be only a fragment of its pathway.

1. ATP:shikimate 3-phosphotransferase (rxn01739_c), EC 2.7.1.71
   ATP + Shikimate ⇌ ADP + H+ + 3-phosphoshikimate  (cytosol)
   Genes: 1590_._348_._peg_._1764

2. Phosphoenolpyruvate:3-phosphoshikimate 5-O-(1-carboxyvinyl)-transferase (rxn02476_c), EC 2.5.1.19
   Phosphoenolpyruvate + 3-phosphoshikimate → Phosphate + 5-O--1-Carboxyvinyl-3-phosphoshikimate  (cytosol)

3. 5-O-(1-Carboxyvinyl)-3-phosphoshikimate phosphate-lyase (chorismate-forming) (rxn01255_c), EC 4.2.3.5
   5-O--1-Carboxyvinyl-3-phosphoshikimate → Phosphate + Chorismate  (cytosol)
   Genes: 1590_._348_._peg_._1768

4. Chorismate pyruvate-lyase (amino-accepting) (rxn00727_c), EC 4.1.3.27
   L-Glutamine + Chorismate → Pyruvate + L-Glutamate + H+ + Anthranilate  (cytosol)
   Genes: 1590_._348_._peg_._695

5. N-(5-Phospho-D-ribosyl)anthranilate:pyrophosphate phosphoribosyl-transferase (rxn00791_c), EC 2.4.2.18
   Anthranilate + PRPP → PPi + H+ + N-5-phosphoribosyl-anthranilate  (cytosol)
   Genes: 1590_._348_._peg_._697

6. N-(5-Phospho-beta-D-ribosyl)anthranilate ketol-isomerase (rxn02508_c), EC 5.3.1.24
   N-5-phosphoribosyl-anthranilate ⇌ 1-(2-carboxyphenylamino)-1-deoxyribulose 5-phosphate  (cytosol)
   Genes: 1590_._348_._peg_._699

7. 1-(2-Carboxyphenylamino)-1-deoxy-D-ribulose-5-phosphate carboxy-lyase(cyclizing) (rxn02507_c), EC 4.1.1.48
   H+ + 1-(2-carboxyphenylamino)-1-deoxyribulose 5-phosphate → H2O + CO2 + Indoleglycerol phosphate  (cytosol)
   Genes: 1590_._348_._peg_._698

8. (1S,2R)-1-C-(indol-3-yl)glycerol 3-phosphate D-glyceraldehyde-3-phosphate-lyase (rxn01682_c), EC 4.1.2.8, 4.2.1.20
   Indoleglycerol phosphate ⇌ Glyceraldehyde3-phosphate + indol  (cytosol)
   Genes: 1590_._348_._peg_._700 and 1590_._348_._peg_._701

9. L-serine hydro-lyase (adding indole; L-tryptophan-forming) (rxn00474_c), EC 4.2.1.122, 4.2.1.20
   L-Serine + indol → H2O + L-Tryptophan  (cytosol)
   Genes: 1590_._348_._peg_._700 and 1590_._348_._peg_._701

10. chorismate pyruvate-lyase (amino-accepting; anthranilate-forming) (rxn00726_c), EC 4.1.3.27
   NH3 + Chorismate → H2O + Pyruvate + H+ + Anthranilate  (cytosol)
   Genes: 1590_._348_._peg_._695

11. Prephenate:NAD+ oxidoreductase(decarboxylating) (rxn01268_c), EC 1.3.1.12
   NAD + Prephenate → NADH + CO2 + p-hydroxyphenylpyruvate  (cytosol)
   Genes: 1590_._348_._peg_._1765

12. Prephenate:NADP+ oxidoreductase(decarboxylating) (rxn01269_c), EC 1.3.1.13
   NADP + Prephenate → NADPH + CO2 + p-hydroxyphenylpyruvate  (cytosol)
   Genes: 1590_._348_._peg_._1765

13. Shikimate:NADP+ 3-oxidoreductase (rxn01740_c), EC 1.1.1.25, 1.1.1.282
   NADP + Shikimate ⇌ NADPH + H+ + 3-Dehydroshikimate  (cytosol)
   Genes: 1590_._348_._peg_._1270 or 1590_._348_._peg_._1273 or 1590_._348_._peg_._1274

14. Phosphoenolpyruvate:D-erythrose-4-phosphate C-(1-carboxyvinyl)transferase (phosphate hydrolysing, 2-carboxy-2-oxoethyl-forming) (rxn01332_c), EC 2.5.1.54, 4.1.2.15
   H2O + Phosphoenolpyruvate + D-Erythrose4-phosphate → Phosphate + DAHP  (cytosol)
   Genes: 1590_._348_._peg_._406

15. 2-Dehydro-3-deoxy-D-arabino-heptonate 7-phosphate phosphate-lyase (cyclyzing) (rxn02212_c), EC 4.2.3.4
   DAHP → Phosphate + 5-Dehydroquinate  (cytosol)
   Genes: 1590_._348_._peg_._407

16. 3-Dehydroquinate hydro-lyase (rxn02213_c), EC 4.2.1.10
   5-Dehydroquinate → H2O + 3-Dehydroshikimate  (cytosol)
   Genes: 1590_._348_._peg_._1269

Genes: 1590_._348_._peg_._700, 1590_._348_._peg_._701, 1590_._348_._peg_._1764, 1590_._348_._peg_._1765, 1590_._348_._peg_._407, 1590_._348_._peg_._695, 1590_._348_._peg_._1270, 1590_._348_._peg_._1273, 1590_._348_._peg_._1274, 1590_._348_._peg_._1768, 1590_._348_._peg_._699, 1590_._348_._peg_._697, 1590_._348_._peg_._1269, 1590_._348_._peg_._406, 1590_._348_._peg_._698